1308.0 (lanl/friendlyNets): Glycine, serine and threonine metabolism
Organism: Streptococcus thermophilus
18 reactions and 26 genes.
The model file names no subsystems; reactions are grouped by the subsystem or pathway that their identifiers have in BiGG, VMH, KEGG or MetaCyc, so a group may be only a fragment of its pathway.

reaction | equation | compartment | EC | gene rule | PMID
ATP:L-aspartate 4-phosphotransferase | ATP + L-Aspartate ⇌ 4-Phospho-L-aspartate + ADP | cytosol | 2.7.2.4 | QYK21694.1 | -
L-Aspartate-4-semialdehyde:NADP+ oxidoreductase (phosphorylating) | NADPH + H+ + 4-Phospho-L-aspartate → NADP + Phosphate + L-Aspartate4-semialdehyde | cytosol | 1.2.1.11 | QYK20870.1 | -
L-Homoserine:NAD+ oxidoreductase | L-Homoserine + NAD ⇌ NADH + H+ + L-Aspartate4-semialdehyde | cytosol | 1.1.1.3 | QYK21761.1 | -
L-Homoserine:NADP+ oxidoreductase | NADP + L-Homoserine ⇌ NADPH + H+ + L-Aspartate4-semialdehyde | cytosol | 1.1.1.3 | QYK21761.1 | -
ATP:(R)-glycerate 3-phosphotransferase | Glycerate + ATP → 3-Phosphoglycerate + ADP + H+ | cytosol | 2.7.1.31 | QYK22215.1 | -
3-Phospho-D-glycerate:NAD+ 2-oxidoreductase | NAD + 3-Phosphoglycerate ⇌ 3-Phosphonooxypyruvate + NADH + H+ | cytosol | 1.1.1.95 | QYK21029.1 | -
3-Phosphoserine:2-oxoglutarate aminotransferase | 2-Oxoglutarate + phosphoserine ⇌ L-Glutamate + 3-Phosphonooxypyruvate | cytosol | 2.6.1.52 | QYK21031.1 | -
5,10-Methylenetetrahydrofolate:glycine hydroxymethyltransferase | H2O + Glycine + 5-10-Methylenetetrahydrofolate ⇌ Tetrahydrofolate + L-Serine | cytosol | 2.1.2.1 | QYK22003.1 | -
L-serine ammonia-lyase | L-Serine → Pyruvate + NH3 | cytosol | 4.2.1.13, 4.3.1.17, 4.3.1.19 | (QYK20874.1 and QYK20875.1) or QYK21527.1 | -
L-serine hydro-lyase [adding 1-C-(indol-3-yl)glycerol 3-phosphate; L-tryptophan and glyceraldehyde-3-phosphate-forming] | L-Serine + Indoleglycerol phosphate → H2O + L-Tryptophan + Glyceraldehyde3-phosphate | cytosol | 4.2.1.20 | QYK21079.1 and QYK21078.1 | -
L-serine hydro-lyase (adding homocysteine; L-cystathionine-forming) | L-Serine + Homocysteine ⇌ (2R)-2-azaniumyl-4-{[(2R)-2-azaniumyl-2-carboxylatoethyl]sulfanyl}butanoate + H2O | cytosol | 4.2.1.22 | QYK22067.1 | -
ATP:L-homoserine O-phosphotransferase | ATP + L-Homoserine → O-Phospho-L-homoserine + ADP + H+ | cytosol | 2.7.1.39 | QYK21762.1 | -
O-phospho-L-homoserine phosphate-lyase (adding water;L-threonine-forming) | H2O + O-Phospho-L-homoserine → Phosphate + L-Threonine | cytosol | 4.2.3.1, 4.2.99.2 | QYK21294.1 | -
L-threonine ammonia-lyase (2-oxobutanoate-forming) | L-Threonine → 2-Oxobutyrate + NH3 | cytosol | 4.3.1.19 | QYK21527.1 | -
O-phospho-L-serine phosphohydrolase | phosphoserine + H2O → Phosphate + L-Serine | cytosol | 3.1.3.3 | QYK21022.1 | -
L-cystathionine cysteine-lyase (deaminating; 2-oxobutanoate-forming) | H2O + Cystathionine → NH3 + L-Cysteine + 2-Oxobutyrate | cytosol | 4.4.1.1 | QYK22068.1 | -
choline dehydrogenase | Choline + NAD ⇌ Betaine aldehyde + NADH + H+ | cytosol | 1.1.1.1 | QYK21299.1 or QYK21298.1 or QYK21297.1 or QYK22083.1 or QYK21295.1 or QYK21300.1 or QYK22082.1 or QYK22113.1 or QYK21296.1 | -
Succinyl-CoA:glycine C-succinyl-transferase(decarboxylating) | Glycine + H+ + Succinyl-CoA → CoA + CO2 + 5-Aminolevulinate | cytosol | 2.3.1.37 | - | -

Genes: QYK20874.1, QYK20875.1, QYK21527.1, QYK21694.1, QYK22215.1, QYK22003.1, QYK21761.1, QYK20870.1, QYK21762.1, QYK21022.1, QYK21294.1, QYK21029.1, QYK22068.1, QYK21299.1, QYK21298.1, QYK21297.1, QYK22083.1, QYK21295.1, QYK21300.1, QYK22082.1, QYK22113.1, QYK21296.1, QYK21079.1, QYK21078.1, QYK21031.1, QYK22067.1